One subsystem of AGORA2 Klebsiella pneumoniae UHKPC05, a genome-scale metabolic model of Klebsiella pneumoniae UHKPC05, version 2.01: 23 reactions and 22 genes.
Reactions are grouped by the subsystem they have in other AGORA2 strains.

- 2 ATP + L-glutamine + H2O + Bicarbonate => 2 ADP + Carbamoyl phosphate + L-glutamate + 2 H+ + phosphate in the cytoplasm. Carbamoyl-Phosphate Synthase (Glutamine-Hydrolysing) (EC 6.3.5.5), encoded by 1284790.3.214_1.peg or 1284790.3.215_4.peg.
- L-aspartate + Carbamoyl phosphate => N-Carbamoyl-L-aspartate + H+ + phosphate in the cytoplasm. aspartate carbamoyltransferase (EC 2.1.3.2), encoded by 1284790.3.550_5.peg.
- (S)-dihydroorotate + H2O <=> N-Carbamoyl-L-aspartate + H+ in the cytoplasm. Dihydroorotase (EC 3.5.2.3), encoded by 1284790.3.4525_6.peg.
- ATP + L-glutamine + H2O + UTP => ADP + CTP + L-glutamate + 2 H+ + phosphate in the cytoplasm. CTP Synthase (Glutamine) (EC 6.3.4.2), encoded by 1284790.3.4431_19.peg or 1284790.3.4928_19.peg.
- (S)-dihydroorotate + Ubiquinone-8 => Orotate + Ubiquinol-8 in the cytoplasm. dihydoorotic acid dehydrogenase (quinone8) (EC 1.3.5.2), encoded by 1284790.3.1447_7.peg.
- Orotate + 5-Phospho-alpha-D-ribose 1-diphosphate => Orotidine 5-phosphate + Diphosphate in the cytoplasm. Orotidine-5-phosphate pyrophosphate phosphoribosyltransferase (EC 2.4.2.10), encoded by 1284790.3.1983_13.peg.
- H+ + Orotidine 5-phosphate => CO2 + UMP in the cytoplasm. Orotidine-5-Phosphate Decarboxylase (EC 4.1.1.23), encoded by 1284790.3.2862_14.peg.
- (S)-dihydroorotate + Menaquinone 8 => Menaquinol 8 + Orotate in the cytoplasm. dihydroorotic acid (menaquinone-8) (EC 1.3.5.2), encoded by 1284790.3.1447_7.peg.
- ATP + Uridine => ADP + H+ + UMP in the cytoplasm. Uridine Kinase (ATP:Uridine) (EC 2.7.1.213, 2.7.1.48), encoded by Y968_RS08585 or WP_002912442.1 or Y968_RS05555 or WP_004197968.1.
- Cytidine + dCTP => CMP + dCDP + H+ in the cytoplasm. cytidine kinase (dCTP:Cytidine) (EC 2.7.1.48), encoded by Y968_RS08585 or Y968_RS05555 or WP_004197968.1.
- Cytidine + dUTP => CMP + dUDP + H+ in the cytoplasm. cytidine kinase (dUTP:Cytidine) (EC 2.7.1.48), encoded by Y968_RS08585 or Y968_RS05555 or WP_004197968.1.
- Cytidine + dATP => CMP + dADP + H+ in the cytoplasm. cytidine kinase (dATP:Cytidine) (EC 2.7.1.48), encoded by Y968_RS08585 or Y968_RS05555 or WP_004197968.1.
- Cytidine + dGTP => CMP + dGDP + H+ in the cytoplasm. cytidine kinase (dGTP:Cytidine) (EC 2.7.1.48), encoded by Y968_RS08585 or Y968_RS05555 or WP_004197968.1.
- Cytidine + dTTP => CMP + dTDP + H+ in the cytoplasm. cytidine kinase (dTTP:Cytidine) (EC 2.7.1.48), encoded by Y968_RS08585 or Y968_RS05555 or WP_004197968.1.
- GTP + Uridine => GDP + H+ + UMP in the cytoplasm. uridine kinase (GTP:Uridine) (EC 2.7.1.48), encoded by Y968_RS08585 or WP_002912442.1 or Y968_RS05555 or WP_004197968.1.
- ITP(3-) + Uridine => H+ + IDP(3-) + UMP in the cytoplasm. uridine kinase (ITP:Uridine) (EC 2.7.1.48), encoded by Y968_RS08585 or WP_002912442.1 or WP_004197968.1 or Y968_RS05555.
- Uridine + UTP => H+ + UDP + UMP in the cytoplasm. uridine kinase (UTP:Uridine) (EC 2.7.1.48), encoded by Y968_RS08585 or WP_004197968.1 or Y968_RS05555.
- dCTP + Uridine => dCDP + H+ + UMP in the cytoplasm. uridine kinase (dCTP:Uridine) (EC 2.7.1.48), encoded by Y968_RS08585 or WP_004197968.1 or Y968_RS05555.
- dUTP + Uridine => dUDP + H+ + UMP in the cytoplasm. uridine kinase (dUTP:Uridine) (EC 2.7.1.48), encoded by Y968_RS08585 or Y968_RS05555 or WP_004197968.1.
- dATP + Uridine => dADP + H+ + UMP in the cytoplasm. uridine kinase (dATP:Uridine) (EC 2.7.1.48), encoded by Y968_RS08585 or WP_004197968.1 or Y968_RS05555.
- dGTP + Uridine => dGDP + H+ + UMP in the cytoplasm. uridine kinase (dGTP:Uridine) (EC 2.7.1.48), encoded by Y968_RS08585 or Y968_RS05555 or WP_004197968.1.
- dTTP + Uridine => dTDP + H+ + UMP in the cytoplasm. uridine kinase (dTTP:Uridine) (EC 2.7.1.48), encoded by Y968_RS08585 or WP_004197968.1 or Y968_RS05555.
- alpha-D-Ribose 5-phosphate + uracil <=> H2O + Pseudouridine 5-phosphate in the cytoplasm. yUMP synthetase (EC 4.2.1.70), encoded by (Y968_RS03250 and Y968_RS07665) or (Y968_RS18010 and Y968_RS06640 and (Y968_RS11925 or Y968_RS23545) and Y968_RS18670 and Y968_RS08115 and Y968_RS17760).

Subsystem: Pyrimidine synthesis